Latilactobacillus_curvatus_ELA214002_testmultiplegenomes (TheMEMOLab/SalmonMicrobialGenomeAtlas_SMGA): Methionine and cysteine metabolism
Organism: Latilactobacillus curvatus
8 reactions and 13 genes.

1. S-adenosylhomocysteine nucleosidase reversible (AHCYSNS_r), EC 3.2.2.9
   S-Adenosyl-L-homocysteine + Water <-> Adenine + S-Ribosyl-L-homocysteine  (cytosol)
   Genes: Latilactobacillus_curvatus_ELA214002__testmultiplegenomes.RAST.CDS.1064

2. L-cysteine sulfinic acid desulfurase (CYSSADS), EC 4.1.1.12, 4.4.1.1
   3-Sulfino-L-alanine + 2 proton -> L-alanine + sulfur dioxide  (cytosol)
   Genes: Latilactobacillus_curvatus_ELA214002__testmultiplegenomes.RAST.CDS.266

3. Cysteine Transaminase (CYSTA), EC 2.6.1.1, 2.6.1.3
   2-Oxoglutarate + L-cysteine <-> L-glutamate + 3-mercaptopyruvate  (cytosol)
   Genes: Latilactobacillus_curvatus_ELA214002__testmultiplegenomes.RAST.CDS.750 or Latilactobacillus_curvatus_ELA214002__testmultiplegenomes.RAST.CDS.1741

4. L-methionine-S-oxide reductase, reversible (METSOXR1r)
   L-Methionine Sulfoxide + Reduced thioredoxin <-> Water + L-methionine + Oxidized thioredoxin  (cytosol)
   Genes: Latilactobacillus_curvatus_ELA214002__testmultiplegenomes.RAST.CDS.1273 or Latilactobacillus_curvatus_ELA214002__testmultiplegenomes.RAST.CDS.1311

5. Methionine Adenosyltransferase (METAT), EC 2.5.1.6
   ATP + Water + L-methionine -> S-Adenosyl-L-methionine + hydrogenphosphate + Diphosphate  (cytosol)
   Genes: Latilactobacillus_curvatus_ELA214002__testmultiplegenomes.RAST.CDS.438

6. L-methionine-R-sulfoxide reductase (METSOXR2), EC 1.8.4.14
   L-methionine-R-sulfoxide + Reduced thioredoxin -> Water + L-methionine + Oxidized thioredoxin  (cytosol)
   Genes: Latilactobacillus_curvatus_ELA214002__testmultiplegenomes.RAST.CDS.1311

7. RE3009C
   Phosphoadenosine phosphosulfate + Reduced thioredoxin -> 2 proton + adenosine 3,5-bismonophosphate(4-) + Sulfite + Oxidized thioredoxin  (cytosol)
   Genes: Latilactobacillus_curvatus_ELA214002__testmultiplegenomes.RAST.CDS.192 or Latilactobacillus_curvatus_ELA214002__testmultiplegenomes.RAST.CDS.1920 or Latilactobacillus_curvatus_ELA214002__testmultiplegenomes.RAST.CDS.1928

8. L-Serine Ammonia-Lyase Ec:4.3.1.17 (r0060)
   L-serine -> Ammonium + Pyruvate  (cytosol)
   Genes: (Latilactobacillus_curvatus_ELA214002__testmultiplegenomes.RAST.CDS.920 and Latilactobacillus_curvatus_ELA214002__testmultiplegenomes.RAST.CDS.919) or Latilactobacillus_curvatus_ELA214002__testmultiplegenomes.RAST.CDS.352

Genes: Latilactobacillus_curvatus_ELA214002__testmultiplegenomes.RAST.CDS.1064, Latilactobacillus_curvatus_ELA214002__testmultiplegenomes.RAST.CDS.266, Latilactobacillus_curvatus_ELA214002__testmultiplegenomes.RAST.CDS.750, Latilactobacillus_curvatus_ELA214002__testmultiplegenomes.RAST.CDS.1741, Latilactobacillus_curvatus_ELA214002__testmultiplegenomes.RAST.CDS.438, Latilactobacillus_curvatus_ELA214002__testmultiplegenomes.RAST.CDS.1273, Latilactobacillus_curvatus_ELA214002__testmultiplegenomes.RAST.CDS.1311, Latilactobacillus_curvatus_ELA214002__testmultiplegenomes.RAST.CDS.192, Latilactobacillus_curvatus_ELA214002__testmultiplegenomes.RAST.CDS.1920, Latilactobacillus_curvatus_ELA214002__testmultiplegenomes.RAST.CDS.1928, Latilactobacillus_curvatus_ELA214002__testmultiplegenomes.RAST.CDS.920, Latilactobacillus_curvatus_ELA214002__testmultiplegenomes.RAST.CDS.919, Latilactobacillus_curvatus_ELA214002__testmultiplegenomes.RAST.CDS.352